Model Exported from COBRA Toolbox (emilpaulitz/PCM): Strigol biosynthesis
Organism: Arabidopsis thaliana
8 reactions and 4 genes.

reaction | equation | compartment | EC | gene rule | PMID
R10282: beta-carotene 9-cis-all-trans isomerase | beta-Carotene <-> 9-cis-beta-Carotene | chloroplast | 5.2.1.14 | D27 [AT1G03055] | -
R10557: 9-cis-beta-carotene:O2 oxidoreductase (9',10'-cleaving) | O2, oxygen + 9-cis-beta-Carotene <-> 9-cis-10'-Apo-beta-carotenal + beta-Ionone | chloroplast | 1.13.11.68 | CCD7 [AT2G44990] | -
R10558: 9-cis-10'-apo-beta-carotenal:O2 oxidoreductase (14,15-cleaving, carlactone-forming) | 2 O2, oxygen + 9-cis-10'-Apo-beta-carotenal <-> Carlactone + (2E,4E,6E)-7-Hydroxy-4-methylhepta-2,4,6-trienal | chloroplast | 1.13.11.69 | CCD8 [AT4G32810] | -
R13560 | 3 O2, oxygen + 2 Carlactone <-> 2 H2O, water + 2 (11R)-Carlactonoic acid | chloroplast | 1.14.-.- | CYP711A1 [AT2G26170] | -
R13563 | O2, oxygen + 2 (11R)-Carlactonoic acid <-> 2 H2O, water + 2 5-Deoxystrigol | chloroplast | - | D27 [AT1G03055] | -
R08990 | O2, oxygen + 2 5-Deoxystrigol <-> 2 Strigol | chloroplast | 1.14.13.- | D27 [AT1G03055] | -
Tr_strigol: Strigol transporter | Strigol [chloroplast] -> Strigol [cytosol] | several | - | - | -
Boundary reactions, chloroplast, leaves the system: (2E,4E,6E)-7-Hydroxy-4-methylhepta-2,4,6-trienal.